Reactions with no subsystem in an organism or community that the file does not name
Subsystem of Lucifera_butyrica_model (morganerobert/Lucifera-Butyrica-GEM), a genome-scale metabolic model of an organism or community that the file does not name. It holds 17 reactions and 5 genes.

1. DNA replication (rxn13783_c0)
   => DNA replication  (cytosol)
   Genes: LUCIF_RS19145 and LUCIF_RS13660 and LUCIF_RS16005 and LUCIF_RS13440

2. GramNegativeBiomass auto biomass (bio1_biomass)
   0.00280616 UDP-N-acetylglucosamine + 0.00280616 Cl- + 0.00280616 Calomide + 0.00280616 FAD + 0.00280616 Co2+ + 0.352233 L-Valine + 0.00280616 GSH + 0.0250106 core oligosaccharide lipid A + 0.00280616 2-Demethylmenaquinone 8 + 0.00280616 Riboflavin + 0.00280616 CoA + RNA transcription + 0.0311453 phosphatidylethanolamine dioctadecanoyl + 0.00280616 Ca2+ + 0.179456 L-Serine + 0.0841036 CTP + 0.00280616 S-Adenosyl-L-methionine + 0.015048 dCTP + 40.1102 ATP + 0.0250106 Bactoprenyl diphosphate + 0.154519 L-Phenylalanine + 0.219088 L-Glutamine + 0.00280616 NAD + 0.00280616 Ubiquinone-8 + 0.00280616 Fe2+ + 35.5403 H2O + 0.135407 GTP + 0.427934 L-Alanine + 0.00280616 Cu2+ + 0.00280616 NADP + 0.00280616 10-Formyltetrahydrofolate + 0.00280616 FMN + 0.127801 L-Methionine + 0.00280616 Pyridoxal phosphate + 0.00280616 Mn2+ + 0.246697 L-Arginine + 0.0792636 L-Histidine + 0.0169943 dATP + 0.00280616 Spermidine + 0.211073 L-Threonine + 0.241799 L-Isoleucine + 0.00280616 Mg + 0.285438 L-Lysine + 0.0311453 Phosphatidylglycerol dioctadecanoyl + 0.00280616 ACP + 0.0169943 TTP + 0.200831 L-Asparagine + 0.50987 Glycine + 0.0908319 UTP + 0.00280616 K+ + 0.0311453 Stearoylcardiolipin (B. subtilis) + 0.0761465 L-Cysteine + 0.00280616 TPP + 0.00280616 Putrescine + 0.00280616 Zn2+ + 0.00280616 fe3 + 0.120677 L-Tyrosine + 0.00280616 Menaquinone 8 + 0.00280616 Heme + 0.00280616 Sulfate + DNA replication + 0.00280616 Tetrahydrofolate + 0.0472019 L-Tryptophan + 0.00280616 BIOT + 0.375389 L-Leucine + 0.200831 L-Aspartate + 0.00280616 5-Methyltetrahydrofolate + 0.00280616 Siroheme + 0.0250106 Peptidoglycan polymer (n subunits) + 0.184355 L-Proline + 0.219088 L-Glutamate + Protein biosynthesis + 0.015048 dGTP => 0.0250106 Peptidoglycan polymer (n-1 subunits) + 0.00280616 Dimethylbenzimidazole + 39.9972 Phosphate + 0.484603 PPi + 40 H+ + 0.00280616 apo-ACP + 0.00280616 Cobinamide + Biomass + 40 ADP  (cytosol)

3. Peptidoglycan subunit synthesis (rxn10199_c0)
   Peptidoglycan polymer (n-1 subunits) + Undecaprenyl-diphospho-N-acetylmuramoyl--N-acetylglucosamine-L-ala-D-glu-meso-2-6-diaminopimeloyl-D-ala-D-ala => Peptidoglycan polymer (n subunits) + Bactoprenyl diphosphate  (cytosol)

4. RNA transcription (rxn13784_c0)
   => RNA transcription  (cytosol)
   Genes: LUCIF_RS06305

5. rxn04132 (rxn04132_c0)
   H2O + 5-Hydroxyisourate => CO2 + H+ + (R)-Allantoin  (cytosol)

6. rxn04133 (rxn04133_c0)
   H2O + 5-Hydroxyisourate => CO2 + H+ + Allantoin  (cytosol)

7. RXN-13329 (rxn23589_c0)
   NH3 + Glyoxalate => H2O + Iminoglycine  (cytosol)

8. rxn12008 (rxn12008_c0), EC 2.5.1.-
   Isopentenyldiphosphate + all-trans-Heptaprenyl diphosphate => PPi + Farnesylfarnesylgeraniol + H+  (cytosol)

9. methylenetetrahydrofolate reductase 1 (MTHFR1) (rxn00909_c0), EC 1.5.1.20, 1.7.99.5
   FADH2 + 5-10-Methylenetetrahydrofolate => FAD + 5-Methyltetrahydrofolate + H+  (cytosol)

10. Myristoyl-[acyl-carrier protein] synthase (rxn13850_c0)
   NAD + Myristoyl-ACP => 2 H+ + NADH + Tetradecenoyl-ACP  (cytosol)

11. (3R)-3-Hydroxypalmitoyl-[acyl-carrier-protein] hydro-lyase (rxn13846_c0)
   Tetradecenoyl-ACP + H2O => HMA  (cytosol)

12. NAD kinase (dCTP) (rxn10059_c0), EC 2.7.1.23
   H+ + NADP + dCDP => dCTP + NAD  (cytosol)

13. 2-octaprenyl-6-methoxyphenol hydroxylase (rxn12224_c0)
   2-Octaprenyl-6-methoxyphenol + O2 => H2O + 2-Octaprenyl-6-methoxy-1,4-benzoquinone  (cytosol)

14. 2-octaprenylphenol hydroxylase (rxn12225_c0)
   O2 + 2 2-Octaprenylphenol => 2 2-Octaprenyl-6-hydroxyphenol  (cytosol)

15. stearoyl-cardiolipin synthase (rxn10336_c0)
   2 Phosphatidylglycerol dioctadecanoyl => Stearoylcardiolipin (B. subtilis) + Glycerol  (cytosol)

16. menaquinone biosynthesis protein-related (rxn04675_c0), EC 4.1.1.71, 4.1.3.-, 2.5.1.64
   Isochorismate + 2-Oxoglutarate + H+ => SHCHC + CO2 + Pyruvate  (cytosol)

17. 3-deoxy-D-manno-octulosonate D-arabinose-lyase (pyruvate-forming) (rxn01151_c0), EC 4.1.2.23
   D-Arabinose + Pyruvate => KDO  (cytosol)